Polycyclic aromatic hydrocarbon degradation in Rickettsia rickettsii str. Brazil
Subsystem of Path2Models BMID000000140904, a genome-scale metabolic model of Rickettsia rickettsii str. Brazil. It holds 1 reaction and 1 gene.
The model assigns no subsystems; reactions are grouped by the KEGG pathway of their KEGG reaction, so a group may be only a fragment of its pathway. Arrows are two-way because the pipeline did not curate directions.

- 2 H(+) + 3-carboxy-cis,cis-muconate(3-) <=> 3,4-dihydroxybenzoate + dioxygen in the intracellular. Protocatechuate:oxygen 3,4-oxidoreductase (decyclizing) (EC 1.13.11.3), encoded by RPN_03850. KEGG R01631.